SRR9274611.asm1 (Gibbons-Lab/2021_microbiome_course_data): Fatty acid synthesis
Organism: an organism or community that the file does not name
4 reactions and 7 genes.
The model file names no subsystems; reactions are grouped by the subsystem or pathway that their identifiers have in BiGG, VMH, KEGG or MetaCyc, so a group may be only a fragment of its pathway.

1. Fatty acid biosynthesis (n-C14:1)
   Dodecanoyl-ACP (n-C12:0ACP) + 2 H+ + Malonyl-[acyl-carrier protein] + NADPH -> Acyl carrier protein + CO2 + H2O + NADP+ + Cis-tetradec-7-enoyl-[acyl-carrier protein] (n-C14:1)  (cytosol)
   Genes: (k141_133_25 and k141_18_348 and k141_202_163 and k141_316_251 and k141_66_26) or (k141_18_348 and k141_202_163 and k141_316_251 and k141_317_10 and k141_66_26)
   MetaNetX MNXR99417

2. B-ketoacyl synthetase (octadecanoate), EC 2.3.1.41
   Acetyl-CoA + 23 H+ + 8 Malonyl CoA + 16 NADPH -> 8 CO2 + 9 CoA + 7 H2O + 16 NADP+ + Octadecanoate (n-C18:0)  (cytosol)
   Genes: (k141_133_25 and k141_182_59 and k141_18_348 and k141_202_163) or (k141_133_25 and k141_182_59 and k141_18_348 and k141_202_163 and k141_316_251)
   MetaNetX MNXR100911

3. B-ketoacyl synthetase (n-C18:1)
   Acetyl-CoA + 22 H+ + 8 Malonyl CoA + 15 NADPH -> 8 CO2 + 9 CoA + 7 H2O + 15 NADP+ + Octadecenoate (n-C18:1)  (cytosol)
   Genes: (k141_133_25 and k141_182_59 and k141_18_348 and k141_202_163) or (k141_133_25 and k141_182_59 and k141_18_348 and k141_202_163 and k141_316_251)
   MetaNetX MNXR100915

4. B-ketoacyl synthetase (n-C16:1)
   Acetyl-CoA + 19 H+ + 7 Malonyl CoA + 13 NADPH -> 7 CO2 + 8 CoA + 6 H2O + Hexadecenoate (n-C16:1) + 13 NADP+  (cytosol)
   Genes: (k141_133_25 and k141_182_59 and k141_18_348 and k141_202_163) or (k141_133_25 and k141_182_59 and k141_18_348 and k141_202_163 and k141_316_251)
   MetaNetX MNXR100923